# Sulfur cycle - Anopheles stephensi (Asian malaria mosquito)
KEGG pathway aste01320
Organism: Anopheles stephensi (Asian malaria mosquito) (Eukaryotes > Animals > Insects > Diptera)
Genes are placed on KEGG's reference pathway by orthology. The organism may not use every step.
Class: Pathway map

Sulfur is one of the six most common chemical elements CHNOPS that constitute living organisms. This map shows a biogeochemical cycle of sulfur compounds and how different microorganisms are responsible for chemical transformations under different environments including atmospheric, hydrospheric and lithospheric environments. Details of chemical reactions and responsible enzymes are shown in map00920 for Sulfur metabolism. Here chemical transformations are represented by KEGG modules, including sulfur reduction from elemental sulfur to hydrogen sulfide by sulfur-reducing bacteria and archaea, sulfide oxidation from hydrogen sulfide to elemental sulfur by sulfur-oxidizing phototrophs, sulfur oxidataion from thiosulfate to sulfate by sulfur-oxidizing chemotrophs, dissimilatory sulfate reduction by sulfate-reducing bacteria and archaea, and assimilatory sulfate reduction by both prokaryotes and eukaryotes excluding animals.

Reactions:
* Sulfate => Adenylyl sulfate. ATP + Sulfate <=> Diphosphate + Adenylyl sulfate (R00529, EC 2.7.7.4). Catalysed by 3'-phosphoadenosine 5'-phosphosulfate synthase: Papss (118504742).
* Adenylyl sulfate => 3'-Phosphoadenylyl sulfate. ATP + Adenylyl sulfate <=> ADP + 3'-Phosphoadenylyl sulfate (R00509, EC 2.7.1.25). Catalysed by 3'-phosphoadenosine 5'-phosphosulfate synthase: Papss.
